Biosynthesis of amino acids - Serratia plymuthica 4Rx13
KEGG pathway srl01230
Organism: Serratia plymuthica 4Rx13 (Prokaryotes > Bacteria > Enterobacteria > Serratia)
Derived from the reference map by orthology, which does not show that the pathway is active here.
Class: Pathway map

[Valine/isoleucine biosynthesis, pyruvate => valine / 2-oxobutanoate => isoleucine (module M00019, complete in this genome)]
1) Pyruvate => (S)-2-Acetolactate. (S)-2-Acetolactate + CO2 <=> 2 Pyruvate (R00226, EC 2.2.1.6). Catalysed by acetolactate synthase I/II/III large subunit: ilvB1 (SOD_c06000), ilvI (SOD_c06140), ilvB2 (SOD_c32100), budB (SOD_c33530), ilvB (SOD_c39120), ilvG (SOD_c45620); acetolactate synthase I/III small subunit: ilvN (SOD_c05990), ilvH (SOD_c06150); acetolactate synthase II small subunit: ilvM (SOD_c45610).
2) (S)-2-Acetolactate <=> 3-Hydroxy-3-methyl-2-oxobutanoic acid (R05071, EC 1.1.1.86). Catalysed by ketol-acid reductoisomerase: ilvC (SOD_c45550).
3) 3-Hydroxy-3-methyl-2-oxobutanoic acid => (R)-2,3-Dihydroxy-3-methylbutanoate. (R)-2,3-Dihydroxy-3-methylbutanoate + NADP+ <=> 3-Hydroxy-3-methyl-2-oxobutanoic acid + NADPH + H+ (R04440, EC 1.1.1.86). Catalysed by ketol-acid reductoisomerase: ilvC.
- Alternative to steps 2-3: (S)-2-Acetolactate => (R)-2,3-Dihydroxy-3-methylbutanoate. (R)-2,3-Dihydroxy-3-methylbutanoate + NADP+ <=> (S)-2-Acetolactate + NADPH + H+ (R04439, EC 1.1.1.86). Catalysed by ketol-acid reductoisomerase: ilvC.
4) (R)-2,3-Dihydroxy-3-methylbutanoate => 3-Methyl-2-oxobutanoic acid. (R)-2,3-Dihydroxy-3-methylbutanoate <=> 3-Methyl-2-oxobutanoic acid + H2O (R04441, EC 4.2.1.9). Catalysed by dihydroxy-acid dehydratase: ilvD (SOD_c45590).
5) 3-Methyl-2-oxobutanoic acid <=> L-Valine. L-Valine + 2-Oxoglutarate <=> 3-Methyl-2-oxobutanoic acid + L-Glutamate (R01214, EC 2.6.1.42). Catalysed by branched-chain amino acid aminotransferase: ilvE (SOD_c45600).
6) New starting compound: 2-Oxobutanoate => (S)-2-Aceto-2-hydroxybutanoate. Pyruvate + 2-Oxobutanoate <=> (S)-2-Aceto-2-hydroxybutanoate + CO2 (R08648, EC 2.2.1.6). Catalysed by acetolactate synthase I/II/III large subunit: ilvB1, ilvI, ilvB2, budB, ilvB, ilvG; acetolactate synthase I/III small subunit: ilvN, ilvH; acetolactate synthase II small subunit: ilvM.
7) (S)-2-Aceto-2-hydroxybutanoate <=> (R)-3-Hydroxy-3-methyl-2-oxopentanoate (R05069, EC 1.1.1.86). Catalysed by ketol-acid reductoisomerase: ilvC.
8) (R)-3-Hydroxy-3-methyl-2-oxopentanoate => (R)-2,3-Dihydroxy-3-methylpentanoate. (R)-2,3-Dihydroxy-3-methylpentanoate + NADP+ <=> (R)-3-Hydroxy-3-methyl-2-oxopentanoate + NADPH + H+ (R05068, EC 1.1.1.86). Catalysed by ketol-acid reductoisomerase: ilvC.
9) (R)-2,3-Dihydroxy-3-methylpentanoate => (S)-3-Methyl-2-oxopentanoic acid. (R)-2,3-Dihydroxy-3-methylpentanoate <=> (S)-3-Methyl-2-oxopentanoic acid + H2O (R05070, EC 4.2.1.9). Catalysed by dihydroxy-acid dehydratase: ilvD.
10) (S)-3-Methyl-2-oxopentanoic acid <=> L-Isoleucine. L-Isoleucine + 2-Oxoglutarate <=> (S)-3-Methyl-2-oxopentanoic acid + L-Glutamate (R02199, EC 2.6.1.42). Catalysed by branched-chain amino acid aminotransferase: ilvE.

[Lysine biosynthesis, succinyl-DAP pathway, aspartate => lysine (module M00016, complete in this genome)]
1) L-Aspartate => 4-Phospho-L-aspartate. ATP + L-Aspartate <=> ADP + 4-Phospho-L-aspartate (R00480, EC 2.7.2.4). Catalysed by aspartate kinase: lysC (SOD_c42880); bifunctional aspartokinase / homoserine dehydrogenase 1: thrA (SOD_c05560); bifunctional aspartokinase / homoserine dehydrogenase 2: metL (SOD_c45960).
2) 4-Phospho-L-aspartate => L-Aspartate 4-semialdehyde. L-Aspartate 4-semialdehyde + Orthophosphate + NADP+ <=> 4-Phospho-L-aspartate + NADPH + H+ (R02291, EC 1.2.1.11). Catalysed by aspartate-semialdehyde dehydrogenase: asd (SOD_c44460).
3) L-Aspartate 4-semialdehyde => (2S,4S)-4-Hydroxy-2,3,4,5-tetrahydrodipicolinate. L-Aspartate 4-semialdehyde + Pyruvate <=> (2S,4S)-4-Hydroxy-2,3,4,5-tetrahydrodipicolinate + H2O (R10147, EC 4.3.3.7). Catalysed by 4-hydroxy-tetrahydrodipicolinate synthase: dapA2 (SOD_c20400), dapA3 (SOD_c23270), dapA (SOD_c34280), SOD_c44360.
4) (2S,4S)-4-Hydroxy-2,3,4,5-tetrahydrodipicolinate => 2,3,4,5-Tetrahydrodipicolinate. 2,3,4,5-Tetrahydrodipicolinate + NAD+ + H2O <=> (2S,4S)-4-Hydroxy-2,3,4,5-tetrahydrodipicolinate + NADH + H+ (R04198, EC 1.17.1.8). Catalysed by 4-hydroxy-tetrahydrodipicolinate reductase: dapB (SOD_c05780). Alternatively: 2,3,4,5-Tetrahydrodipicolinate + NADP+ + H2O <=> (2S,4S)-4-Hydroxy-2,3,4,5-tetrahydrodipicolinate + NADPH + H+ (R04199, EC 1.17.1.8). Catalysed by 4-hydroxy-tetrahydrodipicolinate reductase: dapB.
5) 2,3,4,5-Tetrahydrodipicolinate => N-Succinyl-2-L-amino-6-oxoheptanedioate. Succinyl-CoA + 2,3,4,5-Tetrahydrodipicolinate + H2O <=> CoA + N-Succinyl-2-L-amino-6-oxoheptanedioate (R04365, EC 2.3.1.117). Catalysed by 2,3,4,5-tetrahydropyridine-2,6-dicarboxylate N-succinyltransferase: dapD (SOD_c37580).
6) N-Succinyl-2-L-amino-6-oxoheptanedioate => N-Succinyl-LL-2,6-diaminoheptanedioate. N-Succinyl-LL-2,6-diaminoheptanedioate + 2-Oxoglutarate <=> N-Succinyl-2-L-amino-6-oxoheptanedioate + L-Glutamate (R04475, EC 2.6.1.17). Catalysed by acetylornithine/N-succinyldiaminopimelate aminotransferase: argD (SOD_c43830).
7) N-Succinyl-LL-2,6-diaminoheptanedioate => LL-2,6-Diaminoheptanedioate. N-Succinyl-LL-2,6-diaminoheptanedioate + H2O <=> Succinate + LL-2,6-Diaminoheptanedioate (R02734, EC 3.5.1.18). Catalysed by succinyl-diaminopimelate desuccinylase: dapE (SOD_c34170).
8) LL-2,6-Diaminoheptanedioate <=> meso-2,6-Diaminoheptanedioate (R02735, EC 5.1.1.7). Catalysed by diaminopimelate epimerase: dapF (SOD_c01410), dapF1 (SOD_c12810).
9) meso-2,6-Diaminoheptanedioate => L-Lysine. meso-2,6-Diaminoheptanedioate <=> L-Lysine + CO2 (R00451, EC 4.1.1.20). Catalysed by diaminopimelate decarboxylase: lysA (SOD_c38010).

[Methionine biosynthesis, aspartate => homoserine => methionine (module M00017, complete in this genome)]
1) L-Aspartate => 4-Phospho-L-aspartate. Reaction R00480 (lysC, thrA, metL), as in step 1 of module M00016.
2) 4-Phospho-L-aspartate => L-Aspartate 4-semialdehyde. Reaction R02291 (asd), as in step 2 of module M00016.
3) L-Aspartate 4-semialdehyde => L-Homoserine. L-Homoserine + NAD+ <=> L-Aspartate 4-semialdehyde + NADH + H+ (R01773, EC 1.1.1.3). Catalysed by bifunctional aspartokinase / homoserine dehydrogenase 1: thrA; bifunctional aspartokinase / homoserine dehydrogenase 2: metL. Alternatively: L-Homoserine + NADP+ <=> L-Aspartate 4-semialdehyde + NADPH + H+ (R01775, EC 1.1.1.3). Catalysed by bifunctional aspartokinase / homoserine dehydrogenase 1: thrA; bifunctional aspartokinase / homoserine dehydrogenase 2: metL.
4) L-Homoserine => O-Succinyl-L-homoserine. Succinyl-CoA + L-Homoserine <=> CoA + O-Succinyl-L-homoserine (R01777, EC 2.3.1.46). Catalysed by homoserine O-succinyltransferase/O-acetyltransferase: metA (SOD_c43080).
5) O-Succinyl-L-homoserine => L-Cystathionine. O-Succinyl-L-homoserine + L-Cysteine <=> L-Cystathionine + Succinate (R03260, EC 2.5.1.48). Catalysed by cystathionine gamma-synthase: metB (SOD_c45970).
6) From the product of step 3: L-Homoserine => O-Phospho-L-homoserine. ATP + L-Homoserine <=> ADP + O-Phospho-L-homoserine (R01771, EC 2.7.1.39). Catalysed by homoserine kinase: thrB (SOD_c05570).
7) O-Phospho-L-homoserine => L-Cystathionine. Reaction R13363. No gene is listed for this step.
8) L-Cystathionine => L-Homocysteine. L-Cystathionine + H2O <=> L-Homocysteine + Ammonia + Pyruvate (R01286, EC 4.4.1.13). Catalysed by cysteine-S-conjugate beta-lyase: metC (SOD_c40570); cysteine-S-conjugate beta-lyase: malY (SOD_c20920), patB (SOD_c26320).
9) L-Homocysteine => L-Methionine. 5-Methyltetrahydrofolate + L-Homocysteine <=> Tetrahydrofolate + L-Methionine (R00946, EC 2.1.1.13). Catalysed by 5-methyltetrahydrofolate--homocysteine methyltransferase: metH (SOD_c42990). Alternatively: 5-Methyltetrahydropteroyltri-L-glutamate + L-Homocysteine <=> Tetrahydropteroyltri-L-glutamate + L-Methionine (R04405, EC 2.1.1.14). Catalysed by 5-methyltetrahydropteroyltriglutamate--homocysteine methyltransferase: metE1 (SOD_c01940), metE (SOD_c29870).

[Histidine biosynthesis, PRPP => histidine (module M00026, complete in this genome)]
1) 5-Phospho-alpha-D-ribose 1-diphosphate => 1-(5-Phospho-D-ribosyl)-ATP. 1-(5-Phospho-D-ribosyl)-ATP + Diphosphate <=> ATP + 5-Phospho-alpha-D-ribose 1-diphosphate (R01071, EC 2.4.2.17). Catalysed by ATP phosphoribosyltransferase: hisG (SOD_c14860).
2) 1-(5-Phospho-D-ribosyl)-ATP => Phosphoribosyl-AMP. 1-(5-Phospho-D-ribosyl)-ATP + H2O <=> Phosphoribosyl-AMP + Diphosphate (R04035, EC 3.6.1.31). Catalysed by phosphoribosyl-AMP cyclohydrolase / phosphoribosyl-ATP pyrophosphohydrolase: hisI (SOD_c14790).
3) Phosphoribosyl-AMP => 5-(5-Phospho-D-ribosylaminoformimino)-1-(5-phosphoribosyl)-imidazole-4-carboxamide. Phosphoribosyl-AMP + H2O <=> 5-(5-Phospho-D-ribosylaminoformimino)-1-(5-phosphoribosyl)-imidazole-4-carboxamide (R04037, EC 3.5.4.19). Catalysed by phosphoribosyl-AMP cyclohydrolase / phosphoribosyl-ATP pyrophosphohydrolase: hisI.
4) 5-(5-Phospho-D-ribosylaminoformimino)-1-(5-phosphoribosyl)-imidazole-4-carboxamide <=> N-(5'-Phospho-D-1'-ribulosylformimino)-5-amino-1-(5''-phospho-D-ribosyl)-4-imidazolecarboxamide (R04640, EC 5.3.1.16). Catalysed by phosphoribosylformimino-5-aminoimidazole carboxamide ribotide isomerase: hisA (SOD_c14810).
5) N-(5'-Phospho-D-1'-ribulosylformimino)-5-amino-1-(5''-phospho-D-ribosyl)-4-imidazolecarboxamide => D-erythro-1-(Imidazol-4-yl)glycerol 3-phosphate. N-(5'-Phospho-D-1'-ribulosylformimino)-5-amino-1-(5''-phospho-D-ribosyl)-4-imidazolecarboxamide + L-Glutamine <=> D-erythro-1-(Imidazol-4-yl)glycerol 3-phosphate + 1-(5'-Phosphoribosyl)-5-amino-4-imidazolecarboxamide + L-Glutamate (R04558, EC 4.3.2.10). Catalysed by imidazole glycerol-phosphate synthase subunit HisF: hisF (SOD_c14800); imidazole glycerol-phosphate synthase subunit HisH: hisH (SOD_c14820).
6) D-erythro-1-(Imidazol-4-yl)glycerol 3-phosphate => 3-(Imidazol-4-yl)-2-oxopropyl phosphate. D-erythro-1-(Imidazol-4-yl)glycerol 3-phosphate <=> 3-(Imidazol-4-yl)-2-oxopropyl phosphate + H2O (R03457, EC 4.2.1.19). Catalysed by imidazoleglycerol-phosphate dehydratase / histidinol-phosphatase: hisB (SOD_c14830).
7) 3-(Imidazol-4-yl)-2-oxopropyl phosphate => L-Histidinol phosphate. L-Histidinol phosphate + 2-Oxoglutarate <=> 3-(Imidazol-4-yl)-2-oxopropyl phosphate + L-Glutamate (R03243, EC 2.6.1.9). Catalysed by histidinol-phosphate aminotransferase: hisC (SOD_c14840), hisC1 (SOD_c18960).
8) L-Histidinol phosphate => L-Histidinol. L-Histidinol phosphate + H2O <=> L-Histidinol + Orthophosphate (R03013, EC 3.1.3.15). Catalysed by imidazoleglycerol-phosphate dehydratase / histidinol-phosphatase: hisB.
9) L-Histidinol => L-Histidinal. L-Histidinol + NAD+ <=> L-Histidinal + NADH + H+ (R03012, EC 1.1.1.23). Catalysed by histidinol dehydrogenase: hisD (SOD_c14850), hisD2 (SOD_c19050).
10) L-Histidinal => L-Histidine. L-Histidinal + H2O + NAD+ <=> L-Histidine + NADH + H+ (R01163, EC 1.1.1.23). Catalysed by histidinol dehydrogenase: hisD, hisD2.

[Shikimate pathway, phosphoenolpyruvate + erythrose-4P => chorismate (module M00022, complete in this genome)]
1) Phosphoenolpyruvate + D-Erythrose 4-phosphate => 2-Dehydro-3-deoxy-D-arabino-heptonate 7-phosphate. Phosphoenolpyruvate + D-Erythrose 4-phosphate + H2O <=> 2-Dehydro-3-deoxy-D-arabino-heptonate 7-phosphate + Orthophosphate (R01826, EC 2.5.1.54). Catalysed by 3-deoxy-7-phosphoheptulonate synthase: aroF (SOD_c07300), aroG (SOD_c11620), aroH (SOD_c19860).
2) 2-Dehydro-3-deoxy-D-arabino-heptonate 7-phosphate => 3-Dehydroquinate. 2-Dehydro-3-deoxy-D-arabino-heptonate 7-phosphate <=> 3-Dehydroquinate + Orthophosphate (R03083, EC 4.2.3.4). Catalysed by 3-dehydroquinate synthase: aroB (SOD_c44040).
3) 3-Dehydroquinate => 3-Dehydroshikimate. 3-Dehydroquinate <=> 3-Dehydroshikimate + H2O (R03084, EC 4.2.1.10). Catalysed by 3-dehydroquinate dehydratase II: aroQ (SOD_c42190).
4) 3-Dehydroshikimate => Shikimate. Shikimate + NADP+ <=> 3-Dehydroshikimate + NADPH + H+ (R02413, EC 1.1.1.25). Catalysed by shikimate dehydrogenase: SOD_c40540, aroE (SOD_c43160).
5) Shikimate => Shikimate 3-phosphate. ATP + Shikimate <=> ADP + Shikimate 3-phosphate (R02412, EC 2.7.1.71). Catalysed by shikimate kinase: aroL (SOD_c08710), aroK (SOD_c44050).
6) Shikimate 3-phosphate => 5-O-(1-Carboxyvinyl)-3-phosphoshikimate. Phosphoenolpyruvate + Shikimate 3-phosphate <=> Orthophosphate + 5-O-(1-Carboxyvinyl)-3-phosphoshikimate (R03460, EC 2.5.1.19). Catalysed by 3-phosphoshikimate 1-carboxyvinyltransferase: aroA (SOD_c15730).
7) 5-O-(1-Carboxyvinyl)-3-phosphoshikimate => Chorismate. 5-O-(1-Carboxyvinyl)-3-phosphoshikimate <=> Chorismate + Orthophosphate (R01714, EC 4.2.3.5). Catalysed by chorismate synthase: aroC (SOD_c32880).

[Tryptophan biosynthesis, chorismate => tryptophan (module M00023, complete in this genome)]
1) Chorismate => Anthranilate. Chorismate + Ammonia <=> Anthranilate + Pyruvate + H2O (R00985, EC 4.1.3.27). Catalysed by anthranilate synthase component I: trpE (SOD_c25180); anthranilate synthase component II: trpG (SOD_c25190). Alternatively: Chorismate + L-Glutamine <=> Anthranilate + Pyruvate + L-Glutamate (R00986, EC 4.1.3.27). Catalysed by anthranilate synthase component I: trpE; anthranilate synthase component II: trpG.
2) Anthranilate => N-(5-Phospho-D-ribosyl)anthranilate. N-(5-Phospho-D-ribosyl)anthranilate + Diphosphate <=> Anthranilate + 5-Phospho-alpha-D-ribose 1-diphosphate (R01073, EC 2.4.2.18). Catalysed by anthranilate phosphoribosyltransferase: trpD (SOD_c25200).
3) N-(5-Phospho-D-ribosyl)anthranilate <=> 1-(2-Carboxyphenylamino)-1-deoxy-D-ribulose 5-phosphate (R03509, EC 5.3.1.24). Catalysed by indole-3-glycerol phosphate synthase / phosphoribosylanthranilate isomerase: trpC (SOD_c25210).
4) 1-(2-Carboxyphenylamino)-1-deoxy-D-ribulose 5-phosphate => Indoleglycerol phosphate. 1-(2-Carboxyphenylamino)-1-deoxy-D-ribulose 5-phosphate <=> Indoleglycerol phosphate + CO2 + H2O (R03508, EC 4.1.1.48). Catalysed by indole-3-glycerol phosphate synthase / phosphoribosylanthranilate isomerase: trpC.
5) Indoleglycerol phosphate => L-Tryptophan. L-Serine + Indoleglycerol phosphate <=> L-Tryptophan + D-Glyceraldehyde 3-phosphate + H2O (R02722, EC 4.2.1.20). Catalysed by tryptophan synthase alpha chain: trpA (SOD_c25230); tryptophan synthase beta chain: trpB (SOD_c25220).

[Glycolysis, core module involving three-carbon compounds (module M00002, complete in this genome)]
1) Glycerone phosphate <=> D-Glyceraldehyde 3-phosphate. D-Glyceraldehyde 3-phosphate <=> Glycerone phosphate (R01015, EC 5.3.1.1). Catalysed by triosephosphate isomerase (TIM): tpiA (SOD_c46160).
2) D-Glyceraldehyde 3-phosphate <=> 3-Phospho-D-glyceroyl phosphate. D-Glyceraldehyde 3-phosphate + Orthophosphate + NAD+ <=> 3-Phospho-D-glyceroyl phosphate + NADH + H+ (R01061, EC 1.2.1.12). Catalysed by glyceraldehyde 3-phosphate dehydrogenase (phosphorylating): gapA (SOD_c25690), gap1 (SOD_c29380).
3) 3-Phospho-D-glyceroyl phosphate <=> 3-Phospho-D-glycerate. ATP + 3-Phospho-D-glycerate <=> ADP + 3-Phospho-D-glyceroyl phosphate (R01512, EC 2.7.2.3). Catalysed by phosphoglycerate kinase: pgk (SOD_c39050).
4) 3-Phospho-D-glycerate <=> 2-Phospho-D-glycerate. 2-Phospho-D-glycerate <=> 3-Phospho-D-glycerate (R01518, EC 5.4.2.11, 5.4.2.12). Catalysed by 2,3-bisphosphoglycerate-dependent phosphoglycerate mutase: gpmA (SOD_c11630); 2,3-bisphosphoglycerate-independent phosphoglycerate mutase: gpmI (SOD_c46310); 2,3-bisphosphoglycerate-dependent phosphoglycerate mutase: gpmB (SOD_c05510).
5) 2-Phospho-D-glycerate <=> Phosphoenolpyruvate. 2-Phospho-D-glycerate <=> Phosphoenolpyruvate + H2O (R00658, EC 4.2.1.11). Catalysed by enolase 1/2/3: eno (SOD_c06690).
6) Phosphoenolpyruvate => Pyruvate. ATP + Pyruvate <=> ADP + Phosphoenolpyruvate (R00200, EC 2.7.1.40). Catalysed by pyruvate kinase: pykF (SOD_c20010), pykA (SOD_c26110).

[Ornithine biosynthesis, glutamate => ornithine (module M00028, complete in this genome)]
1) L-Glutamate => N-Acetyl-L-glutamate. Acetyl-CoA + L-Glutamate <=> CoA + N-Acetyl-L-glutamate (R00259, EC 2.3.1.1). Catalysed by amino-acid N-acetyltransferase: argA (SOD_c37780).
2) N-Acetyl-L-glutamate => N-Acetyl-L-glutamate 5-phosphate. ATP + N-Acetyl-L-glutamate <=> ADP + N-Acetyl-L-glutamate 5-phosphate (R02649, EC 2.7.2.8). Catalysed by acetylglutamate kinase: argB (SOD_c45890).
3) N-Acetyl-L-glutamate 5-phosphate => N-Acetyl-L-glutamate 5-semialdehyde. N-Acetyl-L-glutamate 5-semialdehyde + Orthophosphate + NADP+ <=> N-Acetyl-L-glutamate 5-phosphate + NADPH + H+ (R03443, EC 1.2.1.38). Catalysed by N-acetyl-gamma-glutamyl-phosphate reductase: argC (SOD_c45900).
4) N-Acetyl-L-glutamate 5-semialdehyde => N-Acetylornithine. N-Acetylornithine + 2-Oxoglutarate <=> N-Acetyl-L-glutamate 5-semialdehyde + L-Glutamate (R02283, EC 2.6.1.11). Catalysed by acetylornithine/N-succinyldiaminopimelate aminotransferase: argD.
5) N-Acetylornithine => L-Ornithine. N-Acetylornithine + H2O <=> Acetate + L-Ornithine (R00669, EC 3.5.1.16). Catalysed by acetylornithine deacetylase: argE (SOD_c45910).

[Pentose phosphate pathway, non-oxidative phase, fructose-6P => ribose-5P (module M00007, complete in this genome)]
1) D-Fructose 6-phosphate + D-Glyceraldehyde 3-phosphate <=> D-Erythrose 4-phosphate + D-Xylulose 5-phosphate (R01067, EC 2.2.1.1). Catalysed by transketolase: tktA1 (SOD_c33980), tktA (SOD_c39100).
2) D-Erythrose 4-phosphate + D-Fructose 6-phosphate <=> Sedoheptulose 7-phosphate + D-Glyceraldehyde 3-phosphate. Sedoheptulose 7-phosphate + D-Glyceraldehyde 3-phosphate <=> D-Erythrose 4-phosphate + D-Fructose 6-phosphate (R08575, EC 2.2.1.2). Catalysed by transaldolase: tal (SOD_c05610), tal1 (SOD_c33970).
3) Sedoheptulose 7-phosphate + D-Glyceraldehyde 3-phosphate <=> D-Ribose 5-phosphate + D-Xylulose 5-phosphate (R01641, EC 2.2.1.1). Catalysed by transketolase: tktA1, tktA.
4) D-Xylulose 5-phosphate <=> D-Ribulose 5-phosphate. D-Ribulose 5-phosphate <=> D-Xylulose 5-phosphate (R01529, EC 5.1.3.1). Catalysed by ribulose-phosphate 3-epimerase: rpe (SOD_c44010).
5) D-Ribulose 5-phosphate <=> D-Ribose 5-phosphate. D-Ribose 5-phosphate <=> D-Ribulose 5-phosphate (R01056, EC 5.3.1.6). Catalysed by ribose 5-phosphate isomerase A: rpiA (SOD_c38840).

[Serine biosynthesis, glycerate-3P => serine (module M00020, complete in this genome)]
1) 3-Phospho-D-glycerate <=> 3-Phosphonooxypyruvate. 3-Phospho-D-glycerate + NAD+ <=> 3-Phosphonooxypyruvate + NADH + H+ (R01513, EC 1.1.1.95). Catalysed by D-3-phosphoglycerate dehydrogenase / 2-oxoglutarate reductase: yoaD (SOD_c23730), serA (SOD_c38830).
2) 3-Phosphonooxypyruvate <=> O-Phospho-L-serine. O-Phospho-L-serine + 2-Oxoglutarate <=> 3-Phosphonooxypyruvate + L-Glutamate (R04173, EC 2.6.1.52). Catalysed by phosphoserine aminotransferase: serC (SOD_c15720).
3) O-Phospho-L-serine => L-Serine. O-Phospho-L-serine + H2O <=> L-Serine + Orthophosphate (R00582, EC 3.1.3.3). Catalysed by phosphoserine phosphatase: serB (SOD_c05360).

[Phenylalanine biosynthesis, chorismate => phenylpyruvate => phenylalanine (module M00024, complete in this genome)]
1) Chorismate <=> Prephenate (R01715, EC 5.4.99.5). Catalysed by chorismate mutase: pheA (SOD_c18860); chorismate mutase / prephenate dehydratase: pheA1 (SOD_c07320); chorismate mutase / prephenate dehydrogenase: tyrA (SOD_c07310).
2) Prephenate => Phenylpyruvate. Prephenate <=> Phenylpyruvate + H2O + CO2 (R01373, EC 4.2.1.51, 4.2.1.91). Catalysed by cyclohexadienyl dehydratase: pheC (SOD_c42580); chorismate mutase / prephenate dehydratase: pheA1.
3) Phenylpyruvate => L-Phenylalanine. L-Phenylalanine + 2-Oxoglutarate <=> Phenylpyruvate + L-Glutamate (R00694, EC 2.6.1.1, 2.6.1.57, 2.6.1.9). Catalysed by aspartate aminotransferase: aspC1 (SOD_c15940); histidinol-phosphate aminotransferase: hisC, hisC1; aromatic-amino-acid transaminase: tyrB1 (SOD_c28900), tyrB (SOD_c42540).

[Tyrosine biosynthesis, chorismate => HPP => tyrosine (module M00025, complete in this genome)]
1) Chorismate => Prephenate. Reaction R01715 (pheA, pheA1, tyrA), as in step 1 of module M00024.
2) Prephenate => 3-(4-Hydroxyphenyl)pyruvate. Prephenate + NAD+ <=> 3-(4-Hydroxyphenyl)pyruvate + CO2 + NADH + H+ (R01728, EC 1.3.1.12). Catalysed by chorismate mutase / prephenate dehydrogenase: tyrA.
3) 3-(4-Hydroxyphenyl)pyruvate => L-Tyrosine. L-Tyrosine + 2-Oxoglutarate <=> 3-(4-Hydroxyphenyl)pyruvate + L-Glutamate (R00734, EC 2.6.1.1, 2.6.1.57, 2.6.1.9). Catalysed by aspartate aminotransferase: aspC1; histidinol-phosphate aminotransferase: hisC, hisC1; aromatic-amino-acid transaminase: tyrB1, tyrB.

[Citrate cycle, first carbon oxidation, oxaloacetate => 2-oxoglutarate (module M00010, complete in this genome)]
1) Oxaloacetate + Acetyl-CoA => Citrate. Citrate + CoA <=> Acetyl-CoA + H2O + Oxaloacetate (R00351, EC 2.3.3.1). Catalysed by citrate synthase: gltA (SOD_c11320).
2) Citrate => Isocitrate. Citrate <=> cis-Aconitate + H2O (R01325, EC 4.2.1.3). Catalysed by aconitate hydratase 2 / 2-methylisocitrate dehydratase: acnB (SOD_c39570); aconitate hydratase A / 2-methylisocitrate dehydratase: acnA (SOD_c25050). Then: Isocitrate <=> cis-Aconitate + H2O (R01900, EC 4.2.1.3). Catalysed by aconitate hydratase 2 / 2-methylisocitrate dehydratase: acnB; aconitate hydratase A / 2-methylisocitrate dehydratase: acnA. Alternatively: Citrate <=> Isocitrate (R01324, EC 4.2.1.3). Catalysed by aconitate hydratase 2 / 2-methylisocitrate dehydratase: acnB; aconitate hydratase A / 2-methylisocitrate dehydratase: acnA.
3) Isocitrate => 2-Oxoglutarate. Isocitrate + NADP+ <=> Oxalosuccinate + NADPH + H+ (R01899, EC 1.1.1.42). Catalysed by isocitrate dehydrogenase: icd (SOD_c18570). Then: Oxalosuccinate <=> 2-Oxoglutarate + CO2 (R00268, EC 1.1.1.42). Catalysed by isocitrate dehydrogenase: icd. Alternatively: Isocitrate + NADP+ <=> 2-Oxoglutarate + CO2 + NADPH + H+ (R00267, EC 1.1.1.42). Catalysed by isocitrate dehydrogenase: icd.

[Proline biosynthesis, glutamate => proline (module M00015, complete in this genome)]
1) L-Glutamate => L-Glutamyl 5-phosphate. ATP + L-Glutamate <=> ADP + L-Glutamyl 5-phosphate (R00239, EC 2.7.2.11). Catalysed by glutamate 5-kinase: proB (SOD_c08210).
2) L-Glutamyl 5-phosphate => L-Glutamate 5-semialdehyde. L-Glutamate 5-semialdehyde + Orthophosphate + NADP+ <=> L-Glutamyl 5-phosphate + NADPH + H+ (R03313, EC 1.2.1.41). Catalysed by glutamate-5-semialdehyde dehydrogenase: proA (SOD_c08220).
3) L-Glutamate 5-semialdehyde => (S)-1-Pyrroline-5-carboxylate. L-Glutamate 5-semialdehyde <=> (S)-1-Pyrroline-5-carboxylate + H2O (R03314). Non-enzymatic.
4) (S)-1-Pyrroline-5-carboxylate => L-Proline. L-Proline + NADP+ <=> (S)-1-Pyrroline-5-carboxylate + NADPH + H+ (R01251, EC 1.5.1.2). Catalysed by pyrroline-5-carboxylate reductase: SOD_c31170, proC (SOD_c39810).

[Arginine biosynthesis, ornithine => arginine (module M00844, complete in this genome)]
1) Carbamoyl phosphate + L-Ornithine => L-Citrulline. Carbamoyl phosphate + L-Ornithine <=> Orthophosphate + L-Citrulline (R01398, EC 2.1.3.3). Catalysed by ornithine carbamoyltransferase: argI (SOD_c04300).
2) L-Citrulline + L-Aspartate => N-(L-Arginino)succinate. ATP + L-Citrulline + L-Aspartate <=> AMP + Diphosphate + N-(L-Arginino)succinate (R01954, EC 6.3.4.5). Catalysed by argininosuccinate synthase: argG (SOD_c45880).
3) N-(L-Arginino)succinate => L-Arginine + Fumarate. N-(L-Arginino)succinate <=> Fumarate + L-Arginine (R01086, EC 4.3.2.1). Catalysed by argininosuccinate lyase: argH (SOD_c45870).

[Cysteine biosynthesis, serine => cysteine (module M00021, complete in this genome)]
1) L-Serine => O-Acetyl-L-serine. L-Serine + Acetyl-CoA <=> O-Acetyl-L-serine + CoA (R00586, EC 2.3.1.30). Catalysed by serine O-acetyltransferase: srpH (SOD_c23430), SOD_c35010, cysE (SOD_c46260).
2) O-Acetyl-L-serine + Hydrogen sulfide => L-Cysteine. O-Acetyl-L-serine + Hydrogen sulfide <=> L-Cysteine + Acetate (R00897, EC 2.5.1.47). Catalysed by cysteine synthase: cysM1 (SOD_c09440), cysK (SOD_c33660).

[Cysteine biosynthesis, homocysteine + serine => cysteine (module M00338, complete in this genome)]
1) L-Serine + L-Homocysteine => L-Cystathionine. L-Serine + L-Homocysteine <=> L-Cystathionine + H2O (R01290, EC 4.2.1.22). Catalysed by cystathionine beta-synthase: cbs (SOD_c14980).
2) L-Cystathionine => L-Cysteine. L-Cystathionine + H2O <=> L-Cysteine + Ammonia + 2-Oxobutanoate (R01001, EC 4.4.1.1). Catalysed by cystathionine gamma-lyase: metC1 (SOD_c14970).

[Cysteine biosynthesis, methionine => cysteine (module M00609, partly present)]
1) L-Methionine => S-Adenosyl-L-methionine. Orthophosphate + Diphosphate + S-Adenosyl-L-methionine <=> ATP + L-Methionine + H2O (R00177, EC 2.5.1.6). Catalysed by S-adenosylmethionine synthetase: metK (SOD_c39290).
2) S-Adenosyl-L-methionine => S-Adenosyl-L-homocysteine. Reaction R10404. No gene is listed for this step.
3) S-Adenosyl-L-homocysteine => S-Ribosyl-L-homocysteine. S-Adenosyl-L-homocysteine + H2O <=> S-Ribosyl-L-homocysteine + Adenine (R00194, EC 3.2.2.9). Catalysed by adenosylhomocysteine nucleosidase: mtnN (SOD_c06530), SOD_c15070.
4) S-Ribosyl-L-homocysteine => L-Homocysteine. S-Ribosyl-L-homocysteine <=> (S)-4,5-Dihydroxypentane-2,3-dione + L-Homocysteine (R01291, EC 4.4.1.21). Catalysed by S-ribosylhomocysteine lyase: luxS (SOD_c07190).
5) L-Homocysteine => L-Cystathionine. Reaction R10305. No gene is listed for this step.
6) L-Cystathionine => L-Cysteine. Reaction R01001 (metC1), as in step 2 of module M00338.

[Isoleucine biosynthesis, pyruvate => 2-oxobutanoate (module M00535, partly present)]
1) Pyruvate => (R)-2-Methylmalate. Reaction R07399. No gene is listed for this step.
2) (R)-2-Methylmalate => 2-Methylmaleate. (R)-2-Methylmalate <=> 2-Methylmaleate + H2O (R03896, EC 4.2.1.35). Catalysed by 3-isopropylmalate/(R)-2-methylmalate dehydratase large subunit: leuC (SOD_c06090); 3-isopropylmalate/(R)-2-methylmalate dehydratase small subunit: leuD (SOD_c06080).
3) 2-Methylmaleate => D-erythro-3-Methylmalate. 2-Methylmaleate + H2O <=> D-erythro-3-Methylmalate (R03898, EC 4.2.1.35). Catalysed by 3-isopropylmalate/(R)-2-methylmalate dehydratase large subunit: leuC; 3-isopropylmalate/(R)-2-methylmalate dehydratase small subunit: leuD.
4) D-erythro-3-Methylmalate => 2-Oxobutanoate. 2-Oxobutanoate + CO2 + NADH + H+ <=> D-erythro-3-Methylmalate + NAD+ (R00994, EC 1.1.1.85). Catalysed by 3-isopropylmalate dehydrogenase: leuB (SOD_c06100).

[Formaldehyde assimilation, ribulose monophosphate pathway (module M00345, partly present)]
1) D-Ribulose 5-phosphate + Formaldehyde <=> D-arabino-Hex-3-ulose 6-phosphate. Reaction R05338. No gene is listed for this step.
2) D-arabino-Hex-3-ulose 6-phosphate <=> D-Fructose 6-phosphate. Reaction R05339. No gene is listed for this step.
3) D-Fructose 6-phosphate <=> D-Fructose 1,6-bisphosphate. ATP + D-Fructose 6-phosphate <=> ADP + D-Fructose 1,6-bisphosphate (R00756, EC 2.7.1.11). Catalysed by 6-phosphofructokinase 1: pfkA1 (SOD_c20880), pfkA (SOD_c46180).
4) D-Fructose 1,6-bisphosphate <=> D-Glyceraldehyde 3-phosphate. D-Fructose 1,6-bisphosphate <=> Glycerone phosphate + D-Glyceraldehyde 3-phosphate (R01068, EC 4.1.2.13). Catalysed by fructose-bisphosphate aldolase, class II: gatY1 (SOD_c08840), gatY (SOD_c20850), fbaA (SOD_c39040); fructose-bisphosphate aldolase, class I: fbaB (SOD_c34900).

[Further reactions]
- N-Acetyl-L-citrulline => L-Citrulline. N-Acetyl-L-citrulline + H2O <=> Acetate + L-Citrulline (R09107, EC 3.5.1.16). Catalysed by acetylornithine deacetylase: argE.
- L-Threonine => 2-Oxobutanoate. L-Threonine <=> 2-Oxobutanoate + Ammonia (R00996, EC 4.3.1.19). Catalysed by threonine dehydratase: tdcB1 (SOD_c00070), SOD_c15090, ilvA (SOD_c45580).
- L-Arginine => L-Ornithine + Urea. L-Arginine + H2O <=> L-Ornithine + Urea (R00551, EC 3.5.3.1). Catalysed by arginase: SOD_c44800.
- O-Phospho-L-homoserine => L-Threonine. O-Phospho-L-homoserine + H2O <=> L-Threonine + Orthophosphate (R01466, EC 4.2.3.1). Catalysed by threonine synthase: thrC (SOD_c05580).
- Prephenate => L-Arogenate. Oxaloacetate + L-Arogenate <=> L-Aspartate + Prephenate (R01731, EC 2.6.1.57). Catalysed by aromatic-amino-acid transaminase: tyrB1, tyrB.
- L-Arogenate => L-Phenylalanine. L-Arogenate <=> L-Phenylalanine + H2O + CO2 (R00691, EC 4.2.1.51, 4.2.1.91). Catalysed by cyclohexadienyl dehydratase: pheC; chorismate mutase / prephenate dehydratase: pheA1.
- D-Ribose 5-phosphate => 5-Phospho-alpha-D-ribose 1-diphosphate. ATP + D-Ribose 5-phosphate <=> AMP + 5-Phospho-alpha-D-ribose 1-diphosphate (R01049, EC 2.7.6.1). Catalysed by ribose-phosphate pyrophosphokinase: prs (SOD_c18180).
- L-Aspartate 4-semialdehyde => L-2,4-Diaminobutanoate. L-Glutamate + L-Aspartate 4-semialdehyde <=> 2-Oxoglutarate + L-2,4-Diaminobutanoate (R06977, EC 2.6.1.76). Catalysed by diaminobutyrate-2-oxoglutarate transaminase: dat (SOD_c22590).
- 3-Methyl-2-oxobutanoic acid => alpha-Isopropylmalate. alpha-Isopropylmalate + CoA <=> Acetyl-CoA + 3-Methyl-2-oxobutanoic acid + H2O (R01213, EC 2.3.3.13). Catalysed by 2-isopropylmalate synthase: leuA1 (SOD_c06110), leuA (SOD_c17030).
- alpha-Isopropylmalate => (2R,3S)-3-Isopropylmalate. (2R,3S)-3-Isopropylmalate <=> alpha-Isopropylmalate (R10170, EC 4.2.1.33). Catalysed by 3-isopropylmalate/(R)-2-methylmalate dehydratase large subunit: leuC; 3-isopropylmalate/(R)-2-methylmalate dehydratase small subunit: leuD.
- (2R,3S)-3-Isopropylmalate => 4-Methyl-2-oxopentanoate. (2R,3S)-3-Isopropylmalate + NAD+ <=> 4-Methyl-2-oxopentanoate + CO2 + NADH + H+ (R10052, EC 1.1.1.85). Catalysed by 3-isopropylmalate dehydrogenase: leuB.
- L-Aspartate <=> Oxaloacetate. L-Aspartate + 2-Oxoglutarate <=> Oxaloacetate + L-Glutamate (R00355, EC 2.6.1.1). Catalysed by aspartate aminotransferase: aspC1.
- L-Aspartate => L-Asparagine. ATP + L-Aspartate + Ammonia <=> AMP + Diphosphate + L-Asparagine (R00483, EC 6.3.1.1). Catalysed by aspartate--ammonia ligase: asnA (SOD_c47080).
- L-Aspartate => L-Asparagine. ATP + L-Aspartate + L-Glutamine + H2O <=> AMP + Diphosphate + L-Asparagine + L-Glutamate (R00578, EC 6.3.5.4). Catalysed by asparagine synthase (glutamine-hydrolysing): asnB (SOD_c10930).
- L-Glutamate => L-Glutamine. ATP + L-Glutamate + Ammonia <=> ADP + Orthophosphate + L-Glutamine (R00253, EC 6.3.1.2). Catalysed by glutamine synthetase: glnA (SOD_c46800).
- L-Glutamine => L-Glutamate. 2 L-Glutamate + NADP+ <=> L-Glutamine + 2-Oxoglutarate + NADPH + H+ (R00114, EC 1.4.1.13). Catalysed by glutamate synthase (NADPH) large chain: gltB (SOD_c41520); glutamate synthase (NADPH) small chain: gltD (SOD_c41530).
- L-Threonine <=> Glycine. L-Threonine <=> Glycine + Acetaldehyde (R00751, EC 4.1.2.48). Catalysed by threonine aldolase: ltaE (SOD_c15380).
- Glycine <=> L-Serine. 5,10-Methylenetetrahydrofolate + Glycine + H2O <=> Tetrahydrofolate + L-Serine (R00945, EC 2.1.2.1). Catalysed by glycine hydroxymethyltransferase: glyA (SOD_c35670).
- L-Serine => Pyruvate. L-Serine <=> Pyruvate + Ammonia (R00220, EC 4.3.1.17, 4.3.1.19). Catalysed by L-serine dehydratase: sdaB (SOD_c15000), sdaA (SOD_c26530); threonine dehydratase: tdcB1, SOD_c15090, ilvA.
- 2-Oxoglutarate <=> L-Glutamate. L-Alanine + 2-Oxoglutarate <=> Pyruvate + L-Glutamate (R00258, EC 2.6.1.2). Catalysed by alanine-synthesizing transaminase: alaA (SOD_c32260).
- (S)-1-Pyrroline-5-carboxylate => L-Proline. L-Proline + NAD+ <=> (S)-1-Pyrroline-5-carboxylate + NADH + H+ (R01248, EC 1.5.1.2). Catalysed by pyrroline-5-carboxylate reductase: SOD_c31170, proC.
- O-Phospho-L-serine => L-Cysteine. O-Phospho-L-serine + Hydrogen sulfide <=> L-Cysteine + Orthophosphate (R07274, EC 2.5.1.47). Catalysed by cysteine synthase: cysM1, cysK.
- O-Acetyl-L-serine => S-Sulfo-L-cysteine. O-Acetyl-L-serine + Thiosulfate <=> S-Sulfo-L-cysteine + Acetate (R03132, EC 2.5.1.144). Catalysed by S-sulfo-L-cysteine synthase (O-acetyl-L-serine-dependent): cysM (SOD_c33740).
- L-Histidinol => L-Histidine. L-Histidinol + 2 NAD+ + H2O <=> L-Histidine + 2 NADH + 2 H+ (R01158, EC 1.1.1.23). Catalysed by histidinol dehydrogenase: hisD, hisD2.
- L-Leucine <=> 4-Methyl-2-oxopentanoate. L-Leucine + 2-Oxoglutarate <=> 4-Methyl-2-oxopentanoate + L-Glutamate (R01090, EC 2.6.1.42). Catalysed by branched-chain amino acid aminotransferase: ilvE.

[Modules complete in this genome]
- Valine/isoleucine biosynthesis, pyruvate => valine / 2-oxobutanoate => isoleucine (M00019)
- Serine biosynthesis, glycerate-3P => serine (M00020)
- Cysteine biosynthesis, serine => cysteine (M00021)
- Shikimate pathway, phosphoenolpyruvate + erythrose-4P => chorismate (M00022)
- Tryptophan biosynthesis, chorismate => tryptophan (M00023)
- Phenylalanine biosynthesis, chorismate => phenylpyruvate => phenylalanine (M00024)
- Tyrosine biosynthesis, chorismate => HPP => tyrosine (M00025)
- Histidine biosynthesis, PRPP => histidine (M00026)
- Ornithine biosynthesis, glutamate => ornithine (M00028)
- Cysteine biosynthesis, homocysteine + serine => cysteine (M00338)
- Citrate cycle, first carbon oxidation, oxaloacetate => 2-oxoglutarate (M00010)
- Glycolysis, core module involving three-carbon compounds (M00002)
- PRPP biosynthesis, ribose-5P => PRPP (M00005)
- Pentose phosphate pathway, non-oxidative phase, fructose-6P => ribose-5P (M00007)
- Proline biosynthesis, glutamate => proline (M00015)
- Lysine biosynthesis, succinyl-DAP pathway, aspartate => lysine (M00016)
- Methionine biosynthesis, aspartate => homoserine => methionine (M00017)
- Threonine biosynthesis, aspartate => homoserine => threonine (M00018)
- Isoleucine biosynthesis, threonine => 2-oxobutanoate => isoleucine (M00570)
- Leucine biosynthesis, 2-oxoisovalerate => 2-oxoisocaproate (M00432)
- Arginine biosynthesis, ornithine => arginine (M00844)
